One subsystem of Model Exported from COBRA Toolbox (emilpaulitz/PCM), a genome-scale metabolic model of an organism or community that the file does not name: 6 reactions and 2 genes.

- Adenosine 5-triphosphate + Aspartate → Adenosine 5-diphosphate + Aspartyl-4-phosphate in the chloroplast. ATP:L-aspartate 4-phosphotransferase (EC 2.7.2.4), no gene assigned.
- NADP+ + Orthophosphate + Aspartate 4-semialdehyde ⇌ NADPH + H+, proton + Aspartyl-4-phosphate in the chloroplast. L-Aspartate-4-semialdehyde:NADP+ oxidoreductase (phosphorylating) (EC 1.2.1.11), encoded by KI387_024281.
- NAD+ + Homoserine ⇌ NADH + H+, proton + Aspartate 4-semialdehyde in the chloroplast. L-Homoserine:NAD+ oxidoreductase (EC 1.1.1.3), no gene assigned.
- H2O, water + NADP+ + 2,3,4,5-Tetrahydrodipicolinate ⇌ NADPH + H+, proton + (2S,4S)-4-Hydroxy-2,3,4,5-tetrahydrodipicolinate in the chloroplast. 2,3,4,5-tetrahydrodipicolinate:NADP+ 4-oxidoreductase (EC 1.17.1.8), no gene assigned.
- alpha-Ketoglutarate, 2-Oxoglutarate + Diaminopimelate ⇌ H2O, water + Glutamate + H+, proton + 2,3,4,5-Tetrahydrodipicolinate in the chloroplast. LL-2,6-diaminoheptanedioate:2-oxoglutarate aminotransferase (EC 2.6.1.83), no gene assigned.
- Diaminopimelate ⇌ meso-Diaminopimelate in the chloroplast. LL-2,6-Diaminoheptanedioate 2-epimerase (EC 5.1.1.7), encoded by KI387_032801.

Genes: KI387_024281, KI387_032801

Subsystem: Lysine biosynthesis